"Glycan degradation, Chitin degradation I (archaea)" in an organism or community that the file does not name
Subsystem of iPfu, Genome-scale metabolic model of Pyrococcus furiosus Strain DSM 3638 (zhanglab/GEM-iPfu), a genome-scale metabolic model of an organism or community that the file does not name. It holds 5 reactions and 3 genes.

reaction | equation | compartment | EC | gene rule | PMID
R01206_zws: Chitinase (ChiA) | 3 H2O + Chitin(n=4) → 4 N-Acetyl-D-glucosamine (GlcNAc) | cytosol | 3.2.1.14 | PF1233 | 15136574
R01200: N-Acetyl-D-glucosamine amidohydrolase | H2O + N-Acetyl-D-glucosamine (GlcNAc) ⇌ Acetate + D-Glucosamine | cytosol | 3.5.1.33 | PF0354 | 15136574
R11889: N,N-diacetylchitobiose acetylhydrolase | H2O + Chitobiose ⇌ Acetate + N-Acetyl-beta-D-glucosaminyl-(1->4)-D-glucosamine | cytosol | 3.5.1.105 | PF0354 | 15136574
R12594: ADP-dependent glucosamine kinase (GLK) | ADP + D-Glucosamine → AMP + D-Glucosamine 6-phosphate | cytosol | 2.7.1.147 | PF0312 | 12921536, 11856730, 15136574
R02334_zws: Glycanohydrolase (ChiA) | H2O + Chitin(n=4) → 2 Chitobiose | cytosol | 3.2.1.14 | PF1233 | 15136574